Xenobiotics metabolism in Homo sapiens
Subsystem of blankName (saracardoso/Metabolic_Models), a genome-scale metabolic model of Homo sapiens. It holds 122 reactions and 98 genes.

reaction | equation | compartment | EC | gene rule | PMID
MAR06992 | benzo[a]pyrene + H+ + NADPH + O2 -> benzo[a]pyrene-9,10-oxide + H2O + NADP+ | cytosol | 1.14.14.1 | CYP3A43 or CYP3A5 or CYP2C18 or CYP1B1 or CYP2C9 or CYP2C8 or CYP1A1 or CYP3A4 or CYP3A7 or CYP2C19 or CYP3A7-CYP3A51P | - Closed in the default model.
MAR06997 | benzo[a]pyrene-9,10-oxide -> 9-hydroxybenzo[a]pyrene | cytosol | - | - | - Closed in the default model.
MAR07000 | 9-hydroxybenzo[a]pyrene + H+ + NADPH + O2 -> 9-hydroxybenzo[a]pyrene-4,5-oxide + H2O + NADP+ | cytosol | 1.14.14.1 | CYP3A43 or CYP3A5 or CYP2C18 or CYP1B1 or CYP2C9 or CYP2C8 or CYP1A1 or CYP3A4 or CYP3A7 or CYP2C19 or CYP3A7-CYP3A51P | - Closed in the default model.
MAR06993 | benzo[a]pyrene + H+ + NADPH + O2 -> benzo[a]pyrene-7,8-oxide + H2O + NADP+ | cytosol | 1.14.14.1 | CYP3A43 or CYP3A5 or CYP2C18 or CYP1B1 or CYP2C9 or CYP2C8 or CYP1A1 or CYP3A4 or CYP3A7 or CYP2C19 or CYP3A7-CYP3A51P | - Closed in the default model.
MAR06996 | benzo[a]pyrene-7,8-oxide + H2O -> benzo[a]pyrene-7,8-diol | cytosol | 3.3.2.9 | EPHX1 | - Closed in the default model.
MAR06998 | benzo[a]pyrene-7,8-diol + GSH + H+ -> 7,8-dihydro-7-hydroxy-8-S-glutathionyl-benzo[a]pyrene + H2O | cytosol | 2.5.1.18 | MGST1 or GSTO2 or GSTP1 or MGST2 or GSTT2 or GSTM1 or GSTM5 or GSTM3 or MGST3 or GSTO1 or GSTM4 or GSTA4 or GSTA3 or GSTA5 or GSTK1 or GSTM2 or GSTA1 or GSTA2 | - Closed in the default model.
MAR06999 | benzo[a]pyrene-7,8-diol + H+ + NADPH + O2 -> benzo[a]pyrene-7,8-dihydrodiol-9,10-oxide + H2O + NADP+ | cytosol | 1.14.14.1 | CYP3A43 or CYP3A5 or CYP2C18 or CYP1B1 or CYP2C9 or CYP2C8 or CYP1A1 or CYP3A4 or CYP3A7 or CYP2C19 or CYP3A7-CYP3A51P | - Closed in the default model.
MAR06994 | benzo[a]pyrene + H+ + NADPH + O2 -> benzo[a]pyrene-4,5-oxide + H2O + NADP+ | cytosol | 1.14.14.1 | CYP3A43 or CYP3A5 or CYP2C18 or CYP1B1 or CYP2C9 or CYP2C8 or CYP1A1 or CYP3A4 or CYP3A7 or CYP2C19 or CYP3A7-CYP3A51P | - Closed in the default model.
MAR06995 | 4,5-dihydro-4-hydroxy-5-S-glutathionyl-benzo[a]pyrene -> benzo[a]pyrene-4,5-oxide + GSH + H+ | cytosol | 2.5.1.18 | MGST1 or GSTO2 or GSTP1 or MGST2 or GSTT2 or GSTM1 or GSTM5 or GSTM3 or MGST3 or GSTO1 or GSTM4 or GSTA4 or GSTA3 or GSTA5 or GSTK1 or GSTM2 or GSTA1 or GSTA2 | - Closed in the default model.
MAR07003 | (1R,2S)-naphthalene 1,2-oxide + GSH -> (1R)-hydroxy-(2R)-glutathionyl-1,2-dihydronaphthalene + H+ | cytosol | 2.5.1.18 | MGST1 or GSTO2 or GSTP1 or MGST2 or GSTT2 or GSTM1 or GSTM5 or GSTM3 or MGST3 or GSTO1 or GSTM4 or GSTA4 or GSTA3 or GSTA5 or GSTK1 or GSTM2 or GSTA1 or GSTA2 | - Closed in the default model.
MAR07013 | (1S,2R)-naphthalene 1,2-oxide + GSH -> (1S)-hydroxy-(2S)-glutathionyl-1,2-dihydronaphthalene + H+ | cytosol | 2.5.1.18 | MGST1 or GSTO2 or GSTP1 or MGST2 or GSTT2 or GSTM1 or GSTM5 or GSTM3 or MGST3 or GSTO1 or GSTM4 or GSTA4 or GSTA3 or GSTA5 or GSTK1 or GSTM2 or GSTA1 or GSTA2 | - Closed in the default model.
MAR07022 | aflatoxin B1-exo-8,9-epoxide + GSH + H+ -> aflatoxin B1-exo-8,9-epoxide-GSH | cytosol | 2.5.1.18 | MGST1 or GSTO2 or GSTP1 or MGST2 or GSTT2 or GSTM1 or GSTM5 or GSTM3 or MGST3 or GSTO1 or GSTM4 or GSTA4 or GSTA3 or GSTA5 or GSTK1 or GSTM2 or GSTA1 or GSTA2 | - Closed in the default model.
MAR07029 | GSH + trichloroethene -> hydrochloride + S-(1,2-dichlorovinyl)glutathione | cytosol | 2.5.1.18 | MGST1 or GSTO2 or GSTP1 or MGST2 or GSTT2 or GSTM1 or GSTM5 or GSTM3 or MGST3 or GSTO1 or GSTM4 or GSTA4 or GSTA3 or GSTA5 or GSTK1 or GSTM2 or GSTA1 or GSTA2 | - Closed in the default model.
MAR07041 | bromobenzene-3,4-oxide + GSH + H+ -> 3,4-dihydro-3-hydroxy-4-S-glutathionyl bromobenzene | cytosol | 2.5.1.18 | MGST1 or GSTO2 or GSTP1 or MGST2 or GSTT2 or GSTM1 or GSTM5 or GSTM3 or MGST3 or GSTO1 or GSTM4 or GSTA4 or GSTA3 or GSTA5 or GSTK1 or GSTM2 or GSTA1 or GSTA2 | - Closed in the default model.
MAR07050 | bromobenzene-2,3-oxide + GSH + H+ -> 2,3-dihydro-2-S-glutathionyl-3-hydroxy bromobenzene | cytosol | 2.5.1.18 | MGST1 or GSTO2 or GSTP1 or MGST2 or GSTT2 or GSTM1 or GSTM5 or GSTM3 or MGST3 or GSTO1 or GSTM4 or GSTA4 or GSTA3 or GSTA5 or GSTK1 or GSTM2 or GSTA1 or GSTA2 | - Closed in the default model.
MAR07079 | 1-nitronaphthalene-5,6-oxide + GSH + H+ -> 1-nitro-5-hydroxy-6-glutathionyl-5,6-dihydronaphthalene | cytosol | 2.5.1.18 | MGST1 or GSTO2 or GSTP1 or MGST2 or GSTT2 or GSTM1 or GSTM5 or GSTM3 or MGST3 or GSTO1 or GSTM4 or GSTA4 or GSTA3 or GSTA5 or GSTK1 or GSTM2 or GSTA1 or GSTA2 | - Closed in the default model.
MAR07080 | 1-nitronaphthalene-5,6-oxide + GSH + H+ -> 1-nitro-5-glutathionyl-6-hydroxy-5,6-dihydronaphthalene | cytosol | 2.5.1.18 | MGST1 or GSTO2 or GSTP1 or MGST2 or GSTT2 or GSTM1 or GSTM5 or GSTM3 or MGST3 or GSTO1 or GSTM4 or GSTA4 or GSTA3 or GSTA5 or GSTK1 or GSTM2 or GSTA1 or GSTA2 | - Closed in the default model.
MAR07083 | 1-nitronaphthalene-7,8-oxide + GSH + H+ -> 1-nitro-7-hydroxy-8-glutathionyl-7,8-dihydronaphthalene | cytosol | 2.5.1.18 | MGST1 or GSTO2 or GSTP1 or MGST2 or GSTT2 or GSTM1 or GSTM5 or GSTM3 or MGST3 or GSTO1 or GSTM4 or GSTA4 or GSTA3 or GSTA5 or GSTK1 or GSTM2 or GSTA1 or GSTA2 | - Closed in the default model.
MAR07084 | 1-nitronaphthalene-7,8-oxide + GSH + H+ -> 1-nitro-7-glutathionyl-8-hydroxy-7,8-dihydronaphthalene | cytosol | 2.5.1.18 | MGST1 or GSTO2 or GSTP1 or MGST2 or GSTT2 or GSTM1 or GSTM5 or GSTM3 or MGST3 or GSTO1 or GSTM4 or GSTA4 or GSTA3 or GSTA5 or GSTK1 or GSTM2 or GSTA1 or GSTA2 | - Closed in the default model.
MAR07089 | 2,2-dichloroacetaldehyde + GSH + H+ -> S-(2,2-dichloro-1-hydroxy)ethyl glutathione | cytosol | 2.5.1.18 | MGST1 or GSTO2 or GSTP1 or MGST2 or GSTT2 or GSTM1 or GSTM5 or GSTM3 or MGST3 or GSTO1 or GSTM4 or GSTA4 or GSTA3 or GSTA5 or GSTK1 or GSTM2 or GSTA1 or GSTA2 | - Closed in the default model.
MAR07100 | 2-bromoacetaldehyde + GSH -> 2 H+ + hydrobromic acid + S-(formylmethyl)glutathione | cytosol | 2.5.1.18 | MGST1 or GSTO2 or GSTP1 or MGST2 or GSTT2 or GSTM1 or GSTM5 or GSTM3 or MGST3 or GSTO1 or GSTM4 or GSTA4 or GSTA3 or GSTA5 or GSTK1 or GSTM2 or GSTA1 or GSTA2 | - Closed in the default model.
MAR07106 | 3 H+ + S-(formylmethyl)glutathione -> S-(2-hydroxyethyl)glutathione | cytosol | - | - | - Closed in the default model.
MAR07103 | 1,2-dibromoethane + GSH -> glutathione episulfonium ion + 2 H+ + 2 hydrobromic acid | cytosol | - | MGST1 or GSTO2 or GSTP1 or MGST2 or GSTT2 or GSTT2B or GSTM1 or GSTM5 or GSTM3 or MGST3 or GSTO1 or GSTM4 or GSTA4 or GSTA3 or GSTA5 or GSTK1 or GSTM2 or GSTA1 or GSTA2 | - Closed in the default model.
MAR07104 | glutathione episulfonium ion + H2O -> S-(2-hydroxyethyl)glutathione | cytosol | - | - | - Closed in the default model.
MAR07001 | H+ + NADPH + naphthalene + O2 -> (1R,2S)-naphthalene 1,2-oxide + H2O + NADP+ | cytosol | 1.14.14.1 | CYP3A43 or CYP3A5 or CYP2C18 or CYP1B1 or CYP2C9 or CYP2C8 or CYP1A1 or CYP3A4 or CYP3A7 or CYP2C19 or CYP3A7-CYP3A51P | - Closed in the default model.
MAR07004 | (1R,2S)-naphthalene 1,2-oxide + H2O -> 1,2-dihydronaphthalene-1,2-diol | cytosol | 3.3.2.9 | EPHX1 | - Closed in the default model.
MAR07005 | 1,2-dihydronaphthalene-1,2-diol + NADP+ -> H+ + NADPH + naphthalene-1,2-diol | cytosol | 1.3.1.20 | DHDH or AKR1C2 or AKR1C1 or AKR1C3 or AKR1C4 | - Closed in the default model.
MAR07006 | naphthalene-1,2-diol -> 1,2-naphthoquinone + 2 H+ | cytosol | - | - | - Closed in the default model.
MAR07007 | 1,2-dihydronaphthalene-1,2-diol + H+ + NADPH + O2 -> 1,2-dihydroxy-3,4-epoxy-1,2,3,4-tetrahydronaphthalene + H2O + NADP+ | cytosol | - | - | - Closed in the default model.
MAR07008 | (1R,2S)-naphthalene 1,2-oxide -> 1-naphthol | cytosol | - | - | - Closed in the default model.
MAR07009 | 1-naphthol + H+ + NADPH + O2 -> 1,4-dihydroxynaphthalene + H2O + NADP+ | cytosol | - | - | - Closed in the default model.
MAR07010 | 1,4-dihydroxynaphthalene -> 1,4-naphthoquinone + 2 H+ | cytosol | - | - | - Closed in the default model.
MAR07011 | (1R,2S)-naphthalene 1,2-oxide -> 2-naphthol | cytosol | - | - | - Closed in the default model.
MAR07012 | 2-naphthol + H+ + NADPH + O2 -> H2O + NADP+ + naphthalene-1,2-diol | cytosol | - | - | - Closed in the default model.
MAR07002 | H+ + NADPH + naphthalene + O2 -> (1S,2R)-naphthalene 1,2-oxide + H2O + NADP+ | cytosol | 1.14.14.1 | CYP3A43 or CYP3A5 or CYP2C18 or CYP1B1 or CYP2C9 or CYP2C8 or CYP1A1 or CYP3A4 or CYP3A7 or CYP2C19 or CYP3A7-CYP3A51P | - Closed in the default model.
MAR07014 | (1S,2R)-naphthalene 1,2-oxide + H2O -> 1,2-dihydronaphthalene-1,2-diol | cytosol | 3.3.2.9 | EPHX1 | - Closed in the default model.
MAR07015 | (1S,2R)-naphthalene 1,2-oxide -> 1-naphthol | cytosol | - | - | - Closed in the default model.
MAR07016 | (1S,2R)-naphthalene 1,2-oxide -> 2-naphthol | cytosol | - | - | - Closed in the default model.
MAR07017 | aflatoxin B1 + H+ + NADPH + O2 -> aflatoxin Q1 + H2O + NADP+ | cytosol | 1.14.14.1 | CYP3A43 or CYP3A5 or CYP2C18 or CYP1B1 or CYP2C9 or CYP2C8 or CYP1A1 or CYP3A4 or CYP3A7 or CYP2C19 | - Closed in the default model.
MAR07018 | aflatoxin B1 + H+ + NADPH + O2 -> aflatoxin M1 + H2O + NADP+ | cytosol | 1.14.14.1 | CYP1A2 | - Closed in the default model.
MAR07019 | aflatoxin M1 + H+ + NADPH + O2 -> aflatoxin M1-8,9-epoxide + H2O + NADP+ | cytosol | 1.14.14.1 | CYP3A43 or CYP3A5 or CYP2C18 or CYP1B1 or CYP2C9 or CYP2C8 or CYP1A1 or CYP3A4 or CYP3A7 or CYP2C19 | - Closed in the default model.
MAR07020 | aflatoxin B1 + H+ + NADPH + O2 -> aflatoxin B1-endo-8,9-epoxide + H2O + NADP+ | cytosol | 1.14.14.1 | CYP1A2 | - Closed in the default model.
MAR07021 | aflatoxin B1 + H+ + NADPH + O2 -> aflatoxin B1-exo-8,9-epoxide + H2O + NADP+ | cytosol | 1.14.14.1 | CYP3A43 or CYP3A5 or CYP2C18 or CYP1B1 or CYP2C9 or CYP2C8 or CYP1A1 or CYP3A4 or CYP3A7 or CYP2C19 or CYP3A7-CYP3A51P | - Closed in the default model.
MAR07023 | aflatoxin B1-exo-8,9-epoxide + H2O -> aflatoxin B1 diol | cytosol | 3.3.2.9 | EPHX1 | - Closed in the default model.
MAR07024 | aflatoxin B1 diol -> aflatoxin B1 dialdehyde + H+ | cytosol | - | - | - Closed in the default model.
MAR07025 | aflatoxin B1 dialdehyde + 2 H+ -> 1,2,3,4-tetrahydro-alpha,7-dihydroxy-beta-(hydroxymethyl)-9-methoxy-3,4-dioxocyclopenta[c][1]benzopyran-6-propanal | cytosol | 1.1.1.11 | AKR7A2 or AKR7A3 | - Closed in the default model.
MAR07026 | 1,2,3,4-tetrahydro-alpha,7-dihydroxy-beta-(hydroxymethyl)-9-methoxy-3,4-dioxocyclopenta[c][1]benzopyran-6-propanal + 3 H+ -> 6-[2,3-dihydroxy-1-(hydroxymethyl)propyl]-1,2-dihydro-7-hydroxy-9-methoxy-cyclopenta[c][1]benzopyran-3,4-dione | cytosol | 1.1.1.11 | AKR7A2 or AKR7A3 | - Closed in the default model.
MAR07027 | aflatoxin B1 dialdehyde + 2 H+ -> alpha-(1,2-dihydroxyethyl)-1,2,3,4-tetrahydro-7-hydroxy-9-methoxy-3,4-dioxocyclopenta[c][1]benzopyran-6-acetaldehyde | cytosol | 1.1.1.11 | AKR7A2 or AKR7A3 | - Closed in the default model.
MAR07028 | alpha-(1,2-dihydroxyethyl)-1,2,3,4-tetrahydro-7-hydroxy-9-methoxy-3,4-dioxocyclopenta[c][1]benzopyran-6-acetaldehyde + 3 H+ -> 6-[2,3-dihydroxy-1-(hydroxymethyl)propyl]-1,2-dihydro-7-hydroxy-9-methoxy-cyclopenta[c][1]benzopyran-3,4-dione | cytosol | 1.1.1.11 | AKR7A2 or AKR7A3 | - Closed in the default model.
MAR07030 | H+ + NADPH + O2 + trichloroethene -> H2O + NADP+ + TAG epoxide | cytosol | 1.14.14.1 | CYP3A43 or CYP3A5 or CYP2C18 or CYP1B1 or CYP2C9 or CYP2C8 or CYP1A1 or CYP3A4 or CYP3A7 or CYP2C19 or CYP3A7-CYP3A51P | - Closed in the default model.
MAR07031 | TAG epoxide -> dichloroacetyl chloride | cytosol | - | - | - Closed in the default model.
MAR07032 | dichloroacetyl chloride + 2 NADPH + O2 -> chloride + dichloroacetate + H2O + 2 NADP+ | cytosol | - | - | - Closed in the default model.
MAR07033 | H+ + NADPH + O2 + trichloroethene -> chloral + H2O + NADP+ | cytosol | 1.14.14.1 | CYP3A43 or CYP3A5 or CYP2C18 or CYP1B1 or CYP2C9 or CYP2C8 or CYP1A1 or CYP3A4 or CYP3A7 or CYP2C19 or CYP3A7-CYP3A51P | - Closed in the default model.
MAR07034 | chloral + H2O -> chloral hydrate | cytosol | - | - | - Closed in the default model.
MAR07035 | chloral hydrate + NAD+ -> 2 H+ + NADH + trichloroacetate | cytosol | 1.2.1.5 | ALDH3B1 or ALDH3A1 or ALDH3B2 or ALDH1A3 | - Closed in the default model.
MAR07037 | NADPH + trichloroacetate -> chloride + dichloroacetate + NADP+ | cytosol | - | - | - Closed in the default model.
MAR07038 | chloral hydrate + H+ + NADH -> H2O + NAD+ + trichloroethanol | cytosol | 1.1.1.1 | ADHFE1 or ADH6 or ADH1A or ADH7 or ADH1B or ADH5 or ADH4 or ADH1C | - Closed in the default model.
MAR07036 | H+ + 2 NADPH + 2 O2 + trichloroethanol -> 3 H2O + 2 NADP+ + trichloroacetate | cytosol | 1.14.14.1 | CYP3A43 or CYP3A5 or CYP2C18 or CYP1B1 or CYP2C9 or CYP2C8 or CYP1A1 or CYP3A4 or CYP3A7 or CYP2C19 or CYP3A7-CYP3A51P | - Closed in the default model.
MAR07039 | trichloroethanol + UDP-glucuronate -> H+ + trichloroethanol glucuronide + UDP | cytosol | 2.4.1.17 | UGT2B10 or UGT2A3 or UGT2B28 or UGT3A1 or UGT2B4 or UGT1A6 or UGT3A2 or UGT2B7 or UGT2A1 or UGT2B15 or UGT2B17 or UGT2B11 or UGT1A5 or UGT1A9 or UGT1A1 or UGT1A8 or UGT1A10 or UGT1A3 or UGT1A7 or UGT1A4 | - Closed in the default model.
MAR07040 | bromobenzene + H+ + NADPH + O2 -> bromobenzene-3,4-oxide + H2O + NADP+ | cytosol | 1.14.14.1 | CYP3A43 or CYP3A5 or CYP2C18 or CYP1B1 or CYP2C9 or CYP2C8 or CYP1A1 or CYP3A4 or CYP3A7 or CYP2C19 or CYP3A7-CYP3A51P | - Closed in the default model.
MAR07042 | bromobenzene-3,4-oxide + H2O -> bromobenzene-3,4-dihydrodiol | cytosol | 3.3.2.9 | EPHX1 | - Closed in the default model.
MAR07047 | bromobenzene-3,4-dihydrodiol -> 4-bromocatechol + 2 H+ | cytosol | - | - | - Closed in the default model.
MAR07046 | 4-bromocatechol -> 4-bromo-3,5-cyclohexadiene-1,2-dione + 2 H+ | cytosol | - | - | - Closed in the default model.
MAR07043 | bromobenzene-3,4-oxide -> 4-bromophenol | cytosol | - | - | - Closed in the default model.
MAR07044 | 4-bromophenol + H+ + NADPH + O2 -> 4-bromophenol-2,3-epoxide + H2O + NADP+ | cytosol | 1.14.14.1 | CYP2E1 | - Closed in the default model.
MAR07045 | 4-bromophenol-2,3-epoxide -> 4-bromocatechol | cytosol | - | - | - Closed in the default model.
MAR07048 | bromobenzene + H+ + NADPH + O2 -> bromobenzene-2,3-oxide + H2O + NADP+ | cytosol | 1.14.14.1 | CYP3A43 or CYP3A5 or CYP2C18 or CYP1B1 or CYP2C9 or CYP2C8 or CYP1A1 or CYP3A4 or CYP3A7 or CYP2C19 or CYP3A7-CYP3A51P | - Closed in the default model.
MAR07049 | 2-bromophenol -> bromobenzene-2,3-oxide | cytosol | - | - | - Closed in the default model.
MAR07052 | 7,12-dimethylbenz[a]anthracene + H+ + NADPH + O2 -> 1a,11b-dihydro-4,9-dimethylbenz[a]anthra[3,4-b]oxirene + H2O + NADP+ | cytosol | 1.14.14.1 | CYP1B1 | - Closed in the default model.
MAR07055 | 1a,11b-dihydro-4,9-dimethylbenz[a]anthra[3,4-b]oxirene + H2O -> trans-3,4-dihydro-3,4-dihydroxy-7,12-dimethylbenz[a]anthracene | cytosol | 3.3.2.9 | EPHX1 | - Closed in the default model.
MAR07056 | H+ + NADPH + O2 + trans-3,4-dihydro-3,4-dihydroxy-7,12-dimethylbenz[a]anthracene -> (1aalpha,2beta,3alpha,11calpha)-1a,2,3,11c-tetrahydro-6,11-dimethylbenzo[6,7]phenanthro[3,4-b]oxirene-2,3-diol + H2O + NADP+ | cytosol | 1.14.14.1 | CYP3A43 or CYP3A5 or CYP2C18 or CYP1B1 or CYP2C9 or CYP2C8 or CYP1A1 or CYP3A4 or CYP3A7 or CYP2C19 or CYP3A7-CYP3A51P | - Closed in the default model.
MAR07053 | 7,12-dimethylbenz[a]anthracene + H+ + NADPH + O2 -> 7-hydroxymethyl-12-methylbenz[a]anthracene + H2O + NADP+ | cytosol | 1.14.14.1 | CYP3A43 or CYP3A5 or CYP2C18 or CYP1B1 or CYP2C9 or CYP2C8 or CYP1A1 or CYP3A4 or CYP3A7 or CYP2C19 | - Closed in the default model.
MAR07057 | 7-hydroxymethyl-12-methylbenz[a]anthracene + PAPS -> 7-hydroxymethyl-12-methylbenz[a]anthracene sulfate + PAP | cytosol | 2.8.2.14 | SULT2A1 | - Closed in the default model.
MAR07054 | 7,12-dimethylbenz[a]anthracene + H+ + NADPH + O2 -> 7,12-dimethylbenz[a]anthracene 5,6-oxide + H2O + NADP+ | cytosol | 1.14.14.1 | CYP3A43 or CYP3A5 or CYP2C18 or CYP1B1 or CYP2C9 or CYP2C8 or CYP1A1 or CYP3A4 or CYP3A7 or CYP2C19 or CYP3A7-CYP3A51P | - Closed in the default model.
MAR07058 | 7,12-dimethylbenz[a]anthracene 5,6-oxide + H2O -> trans-5,6-dihydro-5,6-dihydroxy-7,12-dimethylbenz[a]anthracene | cytosol | 3.3.2.9 | EPHX1 | - Closed in the default model.
MAR07059 | 4-(n-nitrosomethylamino)-1-(3-pyridyl)-1-butanone + H+ + NADPH -> 4-(methylnitrosamino)-1-(3-pyridyl)-1-butanol + NADP+ | cytosol | 1.1.1.146, 1.1.1.184, 1.3.1.20 | DHDH or HSD11B1 or AKR1C2 or CBR1 or CBR3 or AKR1C1 or AKR1C3 or AKR1C4 | - Closed in the default model.
MAR07063 | 4-(methylnitrosamino)-1-(3-pyridyl)-1-butanol + H+ + NADPH + O2 -> 1-(methylnitrosoamino)-4-(3-pyridinyl)-1,4-butanediol + H2O + NADP+ | cytosol | - | CYP2A13 | - Closed in the default model.
MAR07073 | 1-(methylnitrosoamino)-4-(3-pyridinyl)-1,4-butanediol -> 5-(3-pyridyl)-2-hydroxytetrahydrofuran + N-nitrosomethanamine | cytosol | - | - | - Closed in the default model.
MAR07074 | 5-(3-pyridyl)-2-hydroxytetrahydrofuran + NADPH + O2 -> gamma-hydroxy-3-pyridinebutanoate + H2O + NADP+ | cytosol | - | - | - Closed in the default model.
MAR07064 | 4-(methylnitrosamino)-1-(3-pyridyl)-1-butanol + H+ + NADPH + O2 -> alpha-[3-[(hydroxymethyl)nitrosoamino]propyl]-3-pyridinemethanol + H2O + NADP+ | cytosol | - | CYP2A13 | - Closed in the default model.
MAR07077 | alpha-[3-[(hydroxymethyl)nitrosoamino]propyl]-3-pyridinemethanol -> alpha-[3-(nitrosoamino)propyl]-3-pyridinemethanol + formaldehyde | cytosol | - | - | - Closed in the default model.
MAR07075 | alpha-[3-(nitrosoamino)propyl]-3-pyridinemethanol -> 1-(3-pyridinyl)-1,4-butanediol + nitrogen | cytosol | - | - | - Closed in the default model.
MAR07076 | 1-(3-pyridinyl)-1,4-butanediol + NADPH + O2 -> gamma-hydroxy-3-pyridinebutanoate + 2 H+ + H2O + NADP+ | cytosol | - | - | - Closed in the default model.
MAR07065 | 4-(methylnitrosamino)-1-(3-pyridyl)-1-butanol + UDP-glucuronate -> 4-(methylnitrosamino)-1-(3-pyridyl)-1-butanol glucuronide + UDP | cytosol | 2.4.1.17 | UGT2B10 or UGT2A3 or UGT2B28 or UGT3A1 or UGT2B4 or UGT1A6 or UGT3A2 or UGT2B7 or UGT2A1 or UGT2B15 or UGT2B17 or UGT2B11 or UGT1A5 or UGT1A9 or UGT1A1 or UGT1A8 or UGT1A10 or UGT1A3 or UGT1A7 or UGT1A4 | - Closed in the default model.
MAR07066 | 4-(methylnitrosamino)-1-(3-pyridyl)-1-butanol + UDP-glucuronate -> NNAL-N-glucuronide + UDP | cytosol | 2.4.1.17 | UGT2B10 or UGT2A3 or UGT2B28 or UGT3A1 or UGT2B4 or UGT1A6 or UGT3A2 or UGT2B7 or UGT2A1 or UGT2B15 or UGT2B17 or UGT2B11 or UGT1A5 or UGT1A9 or UGT1A1 or UGT1A8 or UGT1A10 or UGT1A3 or UGT1A7 or UGT1A4 | - Closed in the default model.
MAR07067 | 4-(methylnitrosamino)-1-(3-pyridyl)-1-butanol + H+ + NADPH + O2 -> 4-(methylnitrosamino)-1-(3-pyridyl-N-oxide)-1-butanol + H2O + NADP+ | cytosol | - | - | - Closed in the default model.
MAR07060 | 4-(n-nitrosomethylamino)-1-(3-pyridyl)-1-butanone + H+ + NADPH + O2 -> 4-[(hydroxymethyl)nitrosoamino]-1-(3-pyridinyl)-1-butanone + H2O + NADP+ | cytosol | 1.14.14.1 | CYP3A43 or CYP3A5 or CYP2C18 or CYP1B1 or CYP2C9 or CYP2C8 or CYP1A1 or CYP3A4 or CYP3A7 or CYP2C19 or CYP3A7-CYP3A51P | - Closed in the default model.
MAR07068 | 4-[(hydroxymethyl)nitrosoamino]-1-(3-pyridinyl)-1-butanone -> 4-(nitrosoamino)-1-(3-pyridinyl)-1-butanone + formaldehyde | cytosol | - | - | - Closed in the default model.
MAR07069 | 4-(nitrosoamino)-1-(3-pyridinyl)-1-butanone -> 4-hydroxy-1-(3-pyridinyl)-1-butanone + nitrogen | cytosol | - | - | - Closed in the default model.
MAR07070 | 4-hydroxy-1-(3-pyridinyl)-1-butanone + NADPH + O2 -> 3-succinoylpyridine + H+ + H2O + NADP+ | cytosol | - | - | - Closed in the default model.
MAR07061 | 4-(n-nitrosomethylamino)-1-(3-pyridyl)-1-butanone + H+ + NADPH + O2 -> 4-hydroxy-4-(methylnitrosoamino)-1-(3-pyridinyl)-1-butanone + H2O + NADP+ | cytosol | 1.14.14.1 | CYP2D6 or CYP2E1 or CYP2A13 or CYP2A7 or CYP2A6 | - Closed in the default model.
MAR07071 | 4-hydroxy-4-(methylnitrosoamino)-1-(3-pyridinyl)-1-butanone -> 4-oxo-1-(3-pyridyl)-1-butanone + N-nitrosomethanamine | cytosol | - | - | - Closed in the default model.
MAR07072 | 4-oxo-1-(3-pyridyl)-1-butanone + H+ + NADPH + O2 -> 3-succinoylpyridine + H2O + NADP+ | cytosol | - | - | - Closed in the default model.
MAR07062 | 4-(n-nitrosomethylamino)-1-(3-pyridyl)-1-butanone + H+ + NADPH + O2 -> 4-(methylnitrosamino)-1-(1-oxido-3-pyridinyl)-1-butanone + H2O + NADP+ | cytosol | - | - | - Closed in the default model.
MAR07078 | 1-nitronaphthalene + 2 H+ + NADPH + O2 -> 1-nitronaphthalene-5,6-oxide + H2O + NADP+ | cytosol | 1.14.14.1 | CYP3A43 or CYP3A5 or CYP2C18 or CYP1B1 or CYP2C9 or CYP2C8 or CYP1A1 or CYP3A4 or CYP3A7 or CYP2C19 or CYP3A7-CYP3A51P | - Closed in the default model.
MAR07081 | 1-nitronaphthalene-5,6-oxide + H2O -> 1-nitro-5,6-dihydroxy-dihydronaphthalene | cytosol | 3.3.2.9 | EPHX1 | - Closed in the default model.
MAR07082 | 1-nitronaphthalene + 2 H+ + NADPH + O2 -> 1-nitronaphthalene-7,8-oxide + H2O + NADP+ | cytosol | 1.14.14.1 | CYP3A43 or CYP3A5 or CYP2C18 or CYP1B1 or CYP2C9 or CYP2C8 or CYP1A1 or CYP3A4 or CYP3A7 or CYP2C19 or CYP3A7-CYP3A51P | - Closed in the default model.
MAR07085 | 1-nitronaphthalene + 3 H+ -> 1-nitrosonaphthalene + H2O | cytosol | - | - | - Closed in the default model.
MAR07086 | 1-nitrosonaphthalene + 2 H+ -> N-hydroxy-1-aminonaphthalene | cytosol | - | - | - Closed in the default model.
MAR07087 | 2 H+ + N-hydroxy-1-aminonaphthalene -> 1-naphthylamine + H2O | cytosol | - | - | - Closed in the default model.
MAR07088 | 1,1-dichloroethylene + H+ + NADPH + O2 -> 2,2-dichloroacetaldehyde + H2O + NADP+ | cytosol | 1.14.14.1 | CYP3A43 or CYP3A5 or CYP2C18 or CYP1B1 or CYP2C9 or CYP2C8 or CYP1A1 or CYP3A4 or CYP3A7 or CYP2C19 or CYP3A7-CYP3A51P | - Closed in the default model.
MAR07090 | 2,2-dichloroacetaldehyde + H2O -> 2,2-dichloro-1,1-ethanediol | cytosol | - | - | - Closed in the default model.
MAR07099 | 1,2-dibromoethane + NADPH + O2 -> 2-bromoacetaldehyde + H2O + hydrobromic acid + NADP+ | cytosol | 1.14.14.1 | CYP2E1 | - Closed in the default model.
MAR07688 | PAPS + PNP -> 4-nitrophenyl-sulfate + H+ + PAP | cytosol | 2.8.2.1 | SULT1A1 or SULT1A2 or SULT1A4 or SULT1A3 | - Closed in the default model.
MAR08032 | debrisoquin + H+ + NADPH + O2 -> 4-hydroxy-debrisoquine + H2O + NADP+ | cytosol | 1.14.13.- | CYP2C9 or CYP2C19 | -
MAR08034 | H+ + NADPH + O2 + PNP -> 4-nitrocatechol + H2O + NADP+ | cytosol | 1.14.13.- | CYP2E1 | - Closed in the default model.
MAR08036 | H+ + lauric acid + NADPH + O2 -> 12-hydroxydodecanoic acid + H2O + NADP+ | cytosol | 1.14.15.3 | CYP4A22 or CYP4A11 | - Closed in the default model.
MAR08037 | H+ + myristic acid + NADPH + O2 -> 14-hydroxytetradecanoic acid + H2O + NADP+ | cytosol | 1.14.15.3 | CYP4A22 or CYP4A11 | - Closed in the default model.
MAR08038 | H+ + NADPH + O2 + palmitate -> 16-hydroxyhexadecanoic acid + H2O + NADP+ | cytosol | 1.14.15.3 | CYP4A22 or CYP4A11 | -
MAR08040 | coumarin + H+ + NADPH + O2 -> H2O + NADP+ + umbelliferone | cytosol | 1.14.14.1 | CYP2A13 or CYP2A7 or CYP2A6 | - Closed in the default model.
MAR08043 | antipyrine + H+ + NADPH + 0.5 O2 -> edaravone + methanol + NADP+ | cytosol | 1.14.14.1 | CYP2C18 | -
MAR08046 | H+ + NADPH + O2 + omeprazole -> 5-hydroxy-omeprazole + H2O + NADP+ | cytosol | 1.14.13.- | CYP2C19 | -
MAR08049 | H+ + NADPH + O2 + paclitaxel -> 6-hydroxypaclitaxel + H2O + NADP+ | cytosol | 1.14.14.1 | CYP2C8 | - Closed in the default model.
MAR08052 | H+ + NADPH + O2 + tolbutamide -> 4-hydroxy-tolbutamide + H2O + NADP+ | cytosol | 1.14.13.- | CYP2C9 | - Closed in the default model.
MAR08055 | H+ + NADPH + nifedipine + O2 -> H2O + hydroxy-nifedipine + NADP+ | cytosol | 1.14.13.32 | CYP3A4 | - Closed in the default model.
MAR08059 | ebastine + H+ + NADPH + O2 -> H2O + hydroxylated-ebastine + NADP+ | endoplasmic reticulum | 1.14.14.1 | CYP4F12 | - Closed in the default model.
MAR08596 | H+ + limonene + NADPH + O2 -> (-)-trans-carveol + H2O + NADP+ | cytosol | 1.14.13.80 | CYP2C9 or CYP2C19 | -
MAR08598 | H+ + limonene + NADPH + O2 -> H2O + NADP+ + perillyl alcohol | cytosol | - | CYP2C9 or CYP2C19 | - Closed in the default model.
MAR08601 | (+)-alpha-pinene + H+ + NADPH + O2 -> alpha-pinene-oxide + H2O + NADP+ | cytosol | - | CYP2C9 or CYP2C19 | - Closed in the default model.
MAR09569 | 4-nitrophenyl-phosphate + H2O -> Pi + PNP | extracellular | 3.1.3.1, 3.1.3.2, 3.1.3.41 | ALDH3B1 or ACP3 or ACP5 or ACP2 or ACP4 or ACP1 or PXYLP1 or ALPL or ACP6 or ALPP or ALPG or ALPI or ALDH1A3 | 11797369, 1730777, 388794 Closed in the default model.
Boundary reactions, extracellular, closed by default: lovastatin-hydroxyacid form; pitavastatin-M13.

Genes: CYP3A43, CYP3A5, CYP2C18, CYP1B1, CYP2C9, CYP2C8, CYP1A1, CYP3A4, CYP3A7, CYP2C19, CYP3A7-CYP3A51P, MGST1, GSTO2, GSTP1, MGST2, GSTT2, GSTM1, GSTM5, GSTM3, MGST3, GSTO1, GSTM4, GSTA4, GSTA3, GSTA5, GSTK1, GSTM2, GSTA1, GSTA2, EPHX1, DHDH, AKR1C2, AKR1C1, AKR1C3, AKR1C4, CYP1A2, AKR7A2, AKR7A3, ALDH3B1, ALDH3A1, ALDH3B2, ALDH1A3, ADHFE1, ADH6, ADH1A, ADH7, ADH1B, ADH5, ADH4, ADH1C, UGT2B10, UGT2A3, UGT2B28, UGT3A1, UGT2B4, UGT1A6, UGT3A2, UGT2B7, UGT2A1, UGT2B15, UGT2B17, UGT2B11, UGT1A5, UGT1A9, UGT1A1, UGT1A8, UGT1A10, UGT1A3, UGT1A7, UGT1A4, CYP2E1, SULT2A1, HSD11B1, CBR1, CBR3, CYP2D6, CYP2A13, CYP2A7, CYP2A6, GSTT2B, SULT1A1, SULT1A2, SULT1A4, SULT1A3, CYP4A22, CYP4A11, CYP4F12, ACP3, ACP5, ACP2, ACP4, ACP1, PXYLP1, ALPL, ACP6, ALPP, ALPG, ALPI